Dorea formicigenerans ATCC 27755 (cgj-tang/MAMBO_MCMC_run): Transport
Organism: Dorea formicigenerans ATCC 27755
69 reactions and 72 genes.
The model file names no subsystems; reactions are grouped by the subsystem or pathway that their identifiers have in BiGG, VMH, KEGG or MetaCyc, so a group may be only a fragment of its pathway.

reaction | equation | compartment | EC | gene rule | PMID
N-Acetyl-D-glucosamine transport via PEP:Pyr PTS | N-acetyl-D-glucosamine [extracellular] + Phosphoenolpyruvate [cytosol] → N-acetyl-D-glucosamine 6-phosphate(2-) [cytosol] + pyruvate [cytosol] | several | 2.7.1.69 | Unknown [g10] and (g.1356.peg.1489 [g33] or g.1356.peg.1173 [g34]) and Unknown [g10] and Unknown [g10] | -
Adenosylcobalamin transport via ABC system | Adenosylcobalamin [extracellular] + ATP [cytosol] + H2O [cytosol] → Adenosylcobalamin [cytosol] + ADP [cytosol] + H+ [cytosol] + phosphate [cytosol] | several | - | g.1356.peg.1847 [g60] and g.1356.peg.1516 [g61] and g.1356.peg.1287 [g62] | -
AMP transport in/out via proton symport | AMP [extracellular] + H+ [extracellular] ⇌ AMP [cytosol] + H+ [cytosol] | several | - | - | -
arbutin transport via PEP:Pyr PTS | Arbutin [extracellular] + Phosphoenolpyruvate [cytosol] → Arbutin 6-phosphate [cytosol] + pyruvate [cytosol] | several | - | Unknown [g10] and Unknown [g10] and (g.1356.peg.1489 [g33] or g.1356.peg.1173 [g34]) and Unknown [g10] and Unknown [g10] | -
L-arabinose transport via ABC system | L-arabinose [extracellular] + ATP [cytosol] + H2O [cytosol] → ADP [cytosol] + L-arabinose [cytosol] + H+ [cytosol] + phosphate [cytosol] | several | 3.6.3.17 | (g.1356.peg.119 [g109] and Unknown [g10] and Unknown [g10]) or g.1356.peg.1142 [g110] | -
arsenobetaine transport in via proton symport | Arsenobetaine [extracellular] + H+ [extracellular] ⇌ Arsenobetaine [cytosol] + H+ [cytosol] | several | - | g.1356.peg.2962 [g113] or g.1356.peg.2526 [g114] | -
L-asparagine reversible transport via proton symport | L-asparagine [extracellular] + H+ [extracellular] ⇌ L-asparagine [cytosol] + H+ [cytosol] | several | - | - | -
L-aspartate reversible transport via proton symport | L-aspartate(1-) [extracellular] + H+ [extracellular] ⇌ L-aspartate(1-) [cytosol] + H+ [cytosol] | several | - | - | -
Cob(II)alamin transport via ABC system | ATP [cytosol] + Cob(II)alamin [extracellular] + H2O [cytosol] → ADP [cytosol] + Cob(II)alamin [cytosol] + H+ [cytosol] + phosphate [cytosol] | several | - | g.1356.peg.1287 [g62] and g.1356.peg.1516 [g61] and g.1356.peg.1847 [g60] | -
cadmium transport out via ABC system | ATP [cytosol] + Cadmium [cytosol] + H2O [cytosol] → ADP [cytosol] + Cadmium [extracellular] + H+ [cytosol] + phosphate [cytosol] | several | 3.6.3.3, 3.6.3.46 | g.1356.peg.2097 [g162] or g.1356.peg.1286 [g163] or g.1356.peg.885 [g164] or g.1356.peg.1008 [g165] or g.1356.peg.2546 [g166] | -
chromate transport out via proton antiport | chromate [cytosol] + H+ [extracellular] ⇌ chromate [extracellular] + H+ [cytosol] | several | - | g.1356.peg.2006 [g181] | -
cytosine transport in via proton symport | cytosine [extracellular] + H+ [extracellular] → cytosine [cytosol] + H+ [cytosol] | several | - | g.1356.peg.1552 [g98] | -
iron (II) transport via ABC system | ATP [cytosol] + Fe2+ [extracellular] + H2O [cytosol] → ADP [cytosol] + Fe2+ [cytosol] + H+ [cytosol] + phosphate [cytosol] | several | - | g.1356.peg.1251 [g269] or g.1356.peg.978 [g270] | -
iron (III) transport via ABC system | ATP [cytosol] + Fe3+ [extracellular] + H2O [cytosol] → ADP [cytosol] + Fe3+ [cytosol] + H+ [cytosol] + phosphate [cytosol] | several | 3.6.3.30 | Unknown [g10] | -
Folate transport via proton simport | Folate [extracellular] + H+ [extracellular] ⇌ Folate [cytosol] + H+ [cytosol] | several | - | Unknown [g10] | -
D-fructose transport via PEP:Pyr PTS | D-Fructose [extracellular] + Phosphoenolpyruvate [cytosol] → D-Fructose 1-phosphate [cytosol] + pyruvate [cytosol] | several | - | g.1356.peg.1409 [g283] and (g.1356.peg.1489 [g33] or g.1356.peg.1173 [g34]) and Unknown [g10] and g.1356.peg.1409 [g283] and g.1356.peg.1409 [g283] | -
fumarate reversible transport via symport | Fumarate [extracellular] + H+ [extracellular] ⇌ Fumarate [cytosol] + H+ [cytosol] | several | - | g.1356.peg.2187 [g289] | -
Galactitol transport via PEP:Pyr PTS | galactitol [extracellular] + Phosphoenolpyruvate [cytosol] → Galactitol 1-phosphate [cytosol] + pyruvate [cytosol] | several | - | Unknown [g10] and Unknown [g10] and (g.1356.peg.1489 [g33] or g.1356.peg.1173 [g34]) and Unknown [g10] and Unknown [g10] | -
D-galactose transport via ABC system | ATP [cytosol] + D-Galactose [extracellular] + H2O [cytosol] → ADP [cytosol] + D-Galactose [cytosol] + H+ [cytosol] + phosphate [cytosol] | several | 3.6.3.17 | g.1356.peg.0 [g308] and g.1356.peg.596 [g309] and g.1356.peg.489 [g310] | -
D-glucosamine transport via PEP:Pyr PTS | D-Glucosamine [extracellular] + Phosphoenolpyruvate [cytosol] → D-Glucosamine 6-phosphate [cytosol] + pyruvate [cytosol] | several | - | Unknown [g10] and (g.1356.peg.1173 [g34] or g.1356.peg.1489 [g33]) | -
D-glucose transport via ABC system | ATP [cytosol] + D-glucose [extracellular] + H2O [cytosol] → ADP [cytosol] + D-glucose [cytosol] + H+ [cytosol] + phosphate [cytosol] | several | 3.6.3.17 | (Unknown [g10] and Unknown [g10] and g.1356.peg.119 [g109]) or g.1356.peg.1142 [g110] | -
D-glucose transport via PEP:Pyr PTS | D-glucose [extracellular] + Phosphoenolpyruvate [cytosol] → D-Glucose 6-phosphate [cytosol] + pyruvate [cytosol] | several | - | Unknown [g10] and (g.1356.peg.1173 [g34] or g.1356.peg.1489 [g33]) and Unknown [g10] and Unknown [g10] and Unknown [g10] | -
L-glutamine transport via ABC system | ATP [cytosol] + L-glutamine [extracellular] + H2O [cytosol] → ADP [cytosol] + L-glutamine [cytosol] + H+ [cytosol] + phosphate [cytosol] | several | 3.6.3.21 | Unknown [g10] and g.1356.peg.413 [g334] and Unknown [g10] | -
L-glutamate transport via proton symport, reversible | L-glutamate(1-) [extracellular] + H+ [extracellular] ⇌ L-glutamate(1-) [cytosol] + H+ [cytosol] | several | - | g.1356.peg.1984 [g347] or g.1356.peg.1074 [g348] | -
Glycine betaine transport via proton symport, reversible | glycine betaine [extracellular] + H+ [extracellular] ⇌ glycine betaine [cytosol] + H+ [cytosol] | several | - | g.1356.peg.2962 [g113] or g.1356.peg.2526 [g114] | -
sn-Glycerol 3-phosphate transport via ABC system | ATP [cytosol] + Glycerol 3-phosphate [extracellular] + H2O [cytosol] → ADP [cytosol] + Glycerol 3-phosphate [cytosol] + H+ [cytosol] + phosphate [cytosol] | several | 3.6.3.20 | g.1356.peg.2262 [g349] | -
Gly-Cys ABC transporter | ATP [cytosol] + Gly-Cys [extracellular] + H2O [cytosol] → ADP [cytosol] + Gly-Cys [cytosol] + H+ [cytosol] + phosphate [cytosol] | several | - | g.1356.peg.1143 [g85] or g.1356.peg.2240 [g86] or g.1356.peg.643 [g87] or g.1356.peg.1127 [g88] or g.1356.peg.1094 [g90] or g.1356.peg.415 [g89] or g.1356.peg.2693 [g91] or g.1356.peg.1997 [g93] or g.1356.peg.261 [g92] | -
Glycyl-L-tyrosine transport via ABC system | ATP [cytosol] + Glycyl-L-tyrosine [extracellular] + H2O [cytosol] → ADP [cytosol] + Glycyl-L-tyrosine [cytosol] + H+ [cytosol] + phosphate [cytosol] | several | - | g.1356.peg.1143 [g85] or g.1356.peg.2240 [g86] or g.1356.peg.643 [g87] or g.1356.peg.1127 [g88] or g.1356.peg.2693 [g91] or g.1356.peg.415 [g89] or g.1356.peg.1094 [g90] or g.1356.peg.261 [g92] or g.1356.peg.1997 [g93] | -
Heme transport via ABC system | ATP [cytosol] + H2O [cytosol] + Protoheme [extracellular] → ADP [cytosol] + H+ [cytosol] + Protoheme [cytosol] + phosphate [cytosol] | several | 3.6.3.41 | Unknown [g10] | -
hexanesulfonate transport via ABC system | ATP [cytosol] + H2O [cytosol] + hexanesulfonate [extracellular] → ADP [cytosol] + H+ [cytosol] + hexanesulfonate [cytosol] + phosphate [cytosol] | several | - | Unknown [g10] and g.1356.peg.1702 [g156] and Unknown [g10] | -
L-histidine transport via ABC system | ATP [cytosol] + H2O [cytosol] + L-histidine [extracellular] → ADP [cytosol] + H+ [cytosol] + L-histidine [cytosol] + phosphate [cytosol] | several | 3.6.3.21 | g.1356.peg.2537 [g374] | -
L-isoleucine transport via ABC system | ATP [cytosol] + H2O [cytosol] + L-isoleucine [extracellular] → ADP [cytosol] + H+ [cytosol] + L-isoleucine [cytosol] + phosphate [cytosol] | several | - | g.1356.peg.2639 [g388] or g.1356.peg.2868 [g389] or g.1356.peg.2085 [g390] or g.1356.peg.2443 [g391] or g.1356.peg.2204 [g392] | -
L-isoleucine reversible transport via proton symport | H+ [extracellular] + L-isoleucine [extracellular] ⇌ H+ [cytosol] + L-isoleucine [cytosol] | several | - | g.1356.peg.2724 [g393] or g.1356.peg.1656 [g394] or g.1356.peg.1291 [g395] | -
lactose transport via ABC system (import) | ATP [cytosol] + H2O [cytosol] + Lactose [extracellular] → ADP [cytosol] + H+ [cytosol] + Lactose [cytosol] + phosphate [cytosol] | several | - | - | -
L-cysteate transport via ABC system | L-cysteate(1-) [extracellular] + ATP [cytosol] + H2O [cytosol] → L-cysteate(1-) [cytosol] + ADP [cytosol] + H+ [cytosol] + phosphate [cytosol] | several | - | Unknown [g10] and Unknown [g10] and g.1356.peg.1702 [g156] | -
L-leucine transport via ABC system | ATP [cytosol] + H2O [cytosol] + L-leucine [extracellular] → ADP [cytosol] + H+ [cytosol] + L-leucine [cytosol] + phosphate [cytosol] | several | - | g.1356.peg.2639 [g388] or g.1356.peg.2868 [g389] or g.1356.peg.2085 [g390] or g.1356.peg.2443 [g391] or g.1356.peg.2204 [g392] | -
L-leucine reversible transport via proton symport | H+ [extracellular] + L-leucine [extracellular] ⇌ H+ [cytosol] + L-leucine [cytosol] | several | - | g.1356.peg.2724 [g393] or g.1356.peg.1291 [g395] or g.1356.peg.1656 [g394] | -
maltohexaose transport via ABC system | ATP [cytosol] + H2O [cytosol] + Maltohexaose [extracellular] → ADP [cytosol] + H+ [cytosol] + Maltohexaose [cytosol] + phosphate [cytosol] | several | - | g.1356.peg.1962 [g420] or g.1356.peg.1653 [g421] or g.1356.peg.1545 [g422] | -
Maltotriose transport via ABC system | ATP [cytosol] + H2O [cytosol] + maltotriose [extracellular] → ADP [cytosol] + H+ [cytosol] + maltotriose [cytosol] + phosphate [cytosol] | several | 3.6.3 | Unknown [g10] and Unknown [g10] and (g.1356.peg.1653 [g421] or g.1356.peg.1962 [g420]) and g.1356.peg.1545 [g422] | -
maltose transport via ABC system | ATP [cytosol] + H2O [cytosol] + Maltose [extracellular] → ADP [cytosol] + H+ [cytosol] + Maltose [cytosol] + phosphate [cytosol] | several | 3.6.3.19 | (g.1356.peg.119 [g109] and Unknown [g10] and Unknown [g10]) or g.1356.peg.1142 [g110] or (g.1356.peg.1545 [g422] and (g.1356.peg.1962 [g420] or g.1356.peg.1653 [g421]) and Unknown [g10]) | -
maltose transport via PEP:Pyr PTS | Maltose [extracellular] + Phosphoenolpyruvate [cytosol] → Maltose 6-phosphate [cytosol] + pyruvate [cytosol] | several | - | (g.1356.peg.1173 [g34] or g.1356.peg.1489 [g33]) and Unknown [g10] and Unknown [g10] and Unknown [g10] | -
D-mannose transport via PEP:Pyr PTS | D-Mannose [extracellular] + Phosphoenolpyruvate [cytosol] → D-Mannose 6-phosphate [cytosol] + pyruvate [cytosol] | several | - | Unknown [g10] and (g.1356.peg.1173 [g34] or g.1356.peg.1489 [g33]) and Unknown [g10] and Unknown [g10] and g.1356.peg.1912 [g423] | -
magnesium transport via ABC system | ATP [cytosol] + H2O [cytosol] + magnesium [extracellular] → ADP [cytosol] + H+ [cytosol] + magnesium [cytosol] + phosphate [cytosol] | several | 3.6.3.2 | Unknown [g10] | -
mannitol transport via PEP:Pyr PTS | D-Mannitol [extracellular] + Phosphoenolpyruvate [cytosol] → D-Mannitol 1-phosphate [cytosol] + pyruvate [cytosol] | several | - | Unknown [g10] and (g.1356.peg.1173 [g34] or g.1356.peg.1489 [g33]) and Unknown [g10] and Unknown [g10] and Unknown [g10] | -
manganese transport in via proton symport | H+ [extracellular] + Mn2+ [extracellular] → H+ [cytosol] + Mn2+ [cytosol] | several | - | Unknown [g10] | -
MOPS transport via ABC system | ATP [cytosol] + H2O [cytosol] + 3-(n-Morpholino)Propanesulfonic Acid [extracellular] → ADP [cytosol] + H+ [cytosol] + 3-(n-Morpholino)Propanesulfonic Acid [cytosol] + phosphate [cytosol] | several | - | g.1356.peg.1702 [g156] and Unknown [g10] and Unknown [g10] | -
methanesulfonate transport via ABC system (periplasm) | ATP [cytosol] + H2O [cytosol] + methanesulfonate [extracellular] → ADP [cytosol] + H+ [cytosol] + methanesulfonate [cytosol] + phosphate [cytosol] | several | - | Unknown [g10] and g.1356.peg.1702 [g156] and Unknown [g10] | -
L-phenylalanine reversible transport via proton symport | H+ [extracellular] + L-phenylalanine [extracellular] ⇌ H+ [cytosol] + L-phenylalanine [cytosol] | several | - | - | -
phosphate transport via ABC system | ATP [cytosol] + H2O [cytosol] + phosphate [extracellular] → ADP [cytosol] + H+ [cytosol] + 2 phosphate [cytosol] | several | 3.6.3.27 | (g.1356.peg.798 [g486] or g.1356.peg.845 [g487]) and (g.1356.peg.403 [g488] or g.1356.peg.759 [g489]) and (g.1356.peg.639 [g490] or g.1356.peg.587 [g491]) and (g.1356.peg.870 [g492] or g.1356.peg.724 [g493] or g.1356.peg.808 [g494]) | -
phosphate transport in/out via three Na+ symporter | 3 Sodium [extracellular] + phosphate [extracellular] ⇌ 3 Sodium [cytosol] + phosphate [cytosol] | several | - | g.1356.peg.136 [g495] or g.1356.peg.2993 [g496] | -
propionate transporter, irreversible | propionate [cytosol] → propionate [extracellular] | several | - | - | -
D-ribose transport via ABC system | ATP [cytosol] + H2O [cytosol] + D-ribose [extracellular] → ADP [cytosol] + H+ [cytosol] + phosphate [cytosol] + D-ribose [cytosol] | several | 3.6.3.17 | (g.1356.peg.460 [g245] or g.1356.peg.2775 [g244]) and g.1356.peg.2969 [g243] and Unknown [g10] and (g.1356.peg.991 [g247] or g.1356.peg.2720 [g246]) | -
salicin transport via PEP:Pyr PTS | Phosphoenolpyruvate [cytosol] + Salicin [extracellular] → pyruvate [cytosol] + Salicin 6-phosphate [cytosol] | several | - | Unknown [g10] and Unknown [g10] and (g.1356.peg.1489 [g33] or g.1356.peg.1173 [g34]) and Unknown [g10] and Unknown [g10] | -
L-serine reversible transport via proton symport | H+ [extracellular] + L-serine [extracellular] ⇌ H+ [cytosol] + L-serine [cytosol] | several | - | - | -
sulfate transport in via proton symport | H+ [extracellular] + sulfate [extracellular] ⇌ H+ [cytosol] + sulfate [cytosol] | several | - | g.1356.peg.1737 [g552] or g.1356.peg.1595 [g553] | -
spermidine transport via ABC system | ATP [cytosol] + H2O [cytosol] + Spermidine [extracellular] → ADP [cytosol] + H+ [cytosol] + phosphate [cytosol] + Spermidine [cytosol] | several | 3.6.3.31 | Unknown [g10] | -
sucrose transport via PEP:Pyr PTS | Phosphoenolpyruvate [cytosol] + Sucrose [extracellular] → pyruvate [cytosol] + Sucrose 6-phosphate [cytosol] | several | 2.7.1.69 | (g.1356.peg.1173 [g34] or g.1356.peg.1489 [g33]) and Unknown [g10] and Unknown [g10] and Unknown [g10] | -
taurine transport via ABC system | ATP [cytosol] + H2O [cytosol] + Taurine [extracellular] → ADP [cytosol] + H+ [cytosol] + phosphate [cytosol] + Taurine [cytosol] | several | 3.6.3.36 | Unknown [g10] and Unknown [g10] and g.1356.peg.1702 [g156] | -
L-threonine reversible transport via proton symport | H+ [extracellular] + L-threonine [extracellular] ⇌ H+ [cytosol] + L-threonine [cytosol] | several | - | - | -
trehalose transport via PEP:Pyr PTS | Phosphoenolpyruvate [cytosol] + Trehalose [extracellular] → pyruvate [cytosol] + alpha,alpha-Trehalose 6-phosphate [cytosol] | several | 2.7.1.69 | Unknown [g10] and Unknown [g10] and (g.1356.peg.1489 [g33] or g.1356.peg.1173 [g34]) and Unknown [g10] | -
L-tryptophan reversible transport via proton symport | H+ [extracellular] + L-tryptophan [extracellular] ⇌ H+ [cytosol] + L-tryptophan [cytosol] | several | - | Unknown [g10] | -
L-tyrosine reversible transport via proton symport | H+ [extracellular] + L-tyrosine [extracellular] ⇌ H+ [cytosol] + L-tyrosine [cytosol] | several | - | - | -
uracil transport in via proton symport | H+ [extracellular] + uracil [extracellular] → H+ [cytosol] + uracil [cytosol] | several | - | g.1356.peg.1552 [g98] or g.1356.peg.2869 [g602] | -
L-valine transport via ABC system | ATP [cytosol] + H2O [cytosol] + L-valine [extracellular] → ADP [cytosol] + H+ [cytosol] + phosphate [cytosol] + L-valine [cytosol] | several | - | g.1356.peg.2639 [g388] or g.1356.peg.2868 [g389] or g.1356.peg.2085 [g390] or g.1356.peg.2443 [g391] or g.1356.peg.2204 [g392] | -
L-valine reversible transport via proton symport | H+ [extracellular] + L-valine [extracellular] ⇌ H+ [cytosol] + L-valine [cytosol] | several | - | g.1356.peg.2724 [g393] or g.1356.peg.1291 [g395] or g.1356.peg.1656 [g394] | -
xanthine transport in via proton symport | H+ [extracellular] + Xanthine [extracellular] → H+ [cytosol] + Xanthine [cytosol] | several | - | g.1356.peg.603 [g604] or g.1356.peg.2059 [g605] | -
Zinc transport out via antiport | H+ [extracellular] + potassium [extracellular] + Zinc [cytosol] ⇌ H+ [cytosol] + potassium [cytosol] + Zinc [extracellular] | several | - | Unknown [g10] | -
Copper transport via ABC system | ATP [cytosol] + Cu2+ [extracellular] + H2O [cytosol] → ADP [cytosol] + Cu2+ [cytosol] + H+ [cytosol] + phosphate [cytosol] | several | 3.6.3.4 | g.1356.peg.1286 [g163] or g.1356.peg.2097 [g162] or g.1356.peg.2546 [g166] or g.1356.peg.885 [g164] or g.1356.peg.1008 [g165] | -
Copper export via ATPase | ATP [cytosol] + Cu2+ [cytosol] + H2O [cytosol] → ADP [cytosol] + Cu2+ [extracellular] + H+ [cytosol] + phosphate [cytosol] | several | 3.6.3, 3.6.3.4 | g.1356.peg.1008 [g165] or g.1356.peg.885 [g164] or g.1356.peg.2546 [g166] or g.1356.peg.2097 [g162] or g.1356.peg.1286 [g163] | -

Genes: Unknown, g.1356.peg.1489, g.1356.peg.1173, g.1356.peg.1847, g.1356.peg.1516, g.1356.peg.1287, g.1356.peg.119, g.1356.peg.1142, g.1356.peg.2962, g.1356.peg.2526, g.1356.peg.2097, g.1356.peg.1286, g.1356.peg.885, g.1356.peg.1008, g.1356.peg.2546, g.1356.peg.2006, g.1356.peg.1552, g.1356.peg.1251, g.1356.peg.978, g.1356.peg.1409, g.1356.peg.2187, g.1356.peg.0, g.1356.peg.596, g.1356.peg.489, g.1356.peg.413, g.1356.peg.1984, g.1356.peg.1074, g.1356.peg.2262, g.1356.peg.1143, g.1356.peg.2240, g.1356.peg.643, g.1356.peg.1127, g.1356.peg.1094, g.1356.peg.415, g.1356.peg.2693, g.1356.peg.1997, g.1356.peg.261, g.1356.peg.1702, g.1356.peg.2537, g.1356.peg.2639, g.1356.peg.2868, g.1356.peg.2085, g.1356.peg.2443, g.1356.peg.2204, g.1356.peg.2724, g.1356.peg.1656, g.1356.peg.1291, g.1356.peg.1962, g.1356.peg.1653, g.1356.peg.1545, g.1356.peg.1912, g.1356.peg.798, g.1356.peg.845, g.1356.peg.403, g.1356.peg.759, g.1356.peg.639, g.1356.peg.587, g.1356.peg.870, g.1356.peg.724, g.1356.peg.808, g.1356.peg.136, g.1356.peg.2993, g.1356.peg.460, g.1356.peg.2775, g.1356.peg.2969, g.1356.peg.991, g.1356.peg.2720, g.1356.peg.1737, g.1356.peg.1595, g.1356.peg.2869, g.1356.peg.603, g.1356.peg.2059